Lactobacillus delbrueckii subsp. sunkii strain JCM 17838 (Tjmoutinho/Lactobacillus): Glyoxylate and dicarboxylate metabolism
Organism: Lactobacillus delbrueckii subsp. allosunkii
5 reactions and 4 genes.
The model file names no subsystems; reactions are grouped by the subsystem or pathway that their identifiers have in BiGG, VMH, KEGG or MetaCyc, so a group may be only a fragment of its pathway.

reaction | equation | compartment | EC | gene rule | PMID
rxn00908_c: glycine synthase | NAD + Glycine + Tetrahydrofolate ⇌ NADH + CO2 + NH3 + 5-10-Methylenetetrahydrofolate | cytosol | 1.4.4.2, 1.8.1.4, 2.1.2.10 | 1050107_._4_._peg_._1278 | -
rxn00980_c: 2-Phosphoglycolate phosphohydrolase | H2O + 2-Phosphoglycolate → Phosphate + Glycolate | cytosol | 3.1.3.18 | 1050107_._4_._peg_._946 | -
rxn00324_c: Glycolate:NADP+ oxidoreductase | NADP + Glycolate ⇌ NADPH + Glyoxalate + H+ | cytosol | 1.1.1.26, 1.1.1.79 | 1050107_._4_._peg_._740 and 1050107_._4_._peg_._740 | -
rxn00512_c: Glycolate:NAD+ oxidoreductase | NAD + Glycolate ⇌ NADH + Glyoxalate + H+ | cytosol | 1.1.1.26, 1.1.1.29, 1.1.99.14 | (1050107_._4_._peg_._740 and 1050107_._4_._peg_._740) or 1050107_._4_._peg_._740 | -
rxn01014_c: hydroxypyruvate carboxy-lyase (glycolaldehyde-forming) | H+ + Hydroxypyruvate ⇌ CO2 + Glycolaldehyde | cytosol | 4.1.1.40 | 1050107_._4_._peg_._941 | -

Genes: 1050107_._4_._peg_._740, 1050107_._4_._peg_._1278, 1050107_._4_._peg_._946, 1050107_._4_._peg_._941